Vitamin B6 metabolism in Pyrococcus abyssi (strain GE5 / Orsay)
Subsystem of Path2Models BMID000000141296, a genome-scale metabolic model of Pyrococcus abyssi (strain GE5 / Orsay). It holds 2 reactions and 5 genes.
The model assigns no subsystems; reactions are grouped by the KEGG pathway of their KEGG reaction, so a group may be only a fragment of its pathway. Arrows are two-way because the pipeline did not curate directions.

1. Pyridoxal 5-phosphate synthase (MNXR60414_i), EC 4.3.3.6
   H(+) + pyridoxal 5'-phosphate + 3 H2O + L-glutamate + phosphate <-> D-ribulose 5-phosphate(2-) + L-glutamine zwitterion + D-glyceraldehyde 3-phosphate  (intracellular)
   Genes: PAB0538 or PAB0537

2. O-Phospho-4-hydroxy-L-threonine phospho-lyase (adding water) (MNXR239_i), EC 4.2.3.1
   H2O + 4-(phosphonooxy)-L-threonine <-> 4-hydroxy-L-threonine + phosphate  (intracellular)
   Genes: PAB0369 or PAB1677 or PAB1869